Staphylococcus_intermedius_ATCC_27335 (opencobra/cobratoolbox): genome-scale metabolic model of Staphylococcus intermedius
File Staphylococcus_intermedius_ATCC_27335.mat in the GitHub repository opencobra/cobratoolbox.

The model has 1061 reactions, 950 metabolites and 502 genes. Metabolites by compartment: cytosol 819, extracellular space 131.

Subsystems (reactions, genes):
- Transport, extracellular: 145, 77
- Exchange/demand reaction: 141, 116
- Glycerophospholipid metabolism: 129, 16
- Fatty acid synthesis: 102, 5
- Cell wall biosynthesis: 59, 21
- Nucleotide interconversion: 57, 30
- Glycolysis/gluconeogenesis: 29, 33
- Pyrimidine synthesis: 24, 17
- Methionine and cysteine metabolism: 20, 17
- Peptide metabolism: 18, 2
- Pentose phosphate pathway: 17, 15
- Pyruvate metabolism: 15, 23
- Folate metabolism: 14, 8
- NAD metabolism: 14, 9
- Starch and sucrose metabolism: 13, 11
- Pyrimidine catabolism: 13, 9
- Arginine and proline metabolism: 12, 10
- CoA synthesis: 11, 9
- Aminosugar metabolism: 11, 14
- Glycine, serine, alanine, and threonine metabolism: 11, 12
- Terpenoid backbone biosynthesis: 11, 1
- Galactose metabolism: 10, 12
- Purine synthesis: 10, 8
- Phenylalanine metabolism: 10, 9
- Fructose and mannose metabolism: 9, 8
- Lysine metabolism: 8, 4
- Propanoate metabolism: 8, 9
- Valine, leucine, and isoleucine metabolism: 8, 2
- Vitamin B12 metabolism: 7, 1
- Purine catabolism: 7, 4
- Tyrosine metabolism: 6, 11
- Alanine and aspartate metabolism: 6, 8
- Squalene and cholesterol synthesis: 6, 8
- Citric acid cycle: 6, 3
- Thiamine metabolism: 6, 7
- Vitamin B6 metabolism: 5, 3
- Ubiquinone and other terpenoid-quinone biosynthesis: 5, 0
- Vitamin B2 metabolism: 5, 5
- Nucleotide salvage pathway: 4, 4
- Glutathione metabolism: 4, 4
- Pentose and glucuronate interconversions: 4, 4
- Tryptophan metabolism: 3, 1
- Butanoate metabolism: 3, 2
- Reactions with no subsystem: 3, 9
- Cholesterol metabolism: 3, 1
- Histidine metabolism: 3, 3
- Urea cycle: 3, 2
- Lipopolysaccharide biosynthesis: 3, 4
- Glutamate metabolism: 3, 3
- Inositol phosphate metabolism: 3, 1
- Fatty acid oxidation: 2, 3
- Ascorbate and aldarate metabolism: 2, 2
- Heme synthesis: 2, 2
- Tetrahydrobiopterin metabolism: 2, 1
- Nucleotide sugar metabolism: 2, 2
- Miscellaneous: 2, 0
- Unassigned: 2, 2
- Plant polysaccharide degradation: 2, 3
- ROS detoxification: 2, 2
- Sulfur metabolism: 2, 4
- Benzoate degradation: 1, 1
- beta-Alanine metabolism: 1, 1
- Biotin metabolism: 1, 3
- tRNA Charging: 1, 1
- Biosynthesis of siderophore group nonribosomal peptides: 1, 2
- Nitrogen metabolism: 1, 1
- Glyoxylate and dicarboxylate metabolism: 1, 1
- Oxidative phosphorylation: 1, 2
- Vitamin A metabolism: 1, 4
- Carbon fixation in photosynthetic organisms: 1, 1
- Selenoamino acid metabolism: 1, 2
- Others: 1, 2
- CoA catabolism: 1, 1
- Bile acid synthesis: 1, 4

Biomass reaction biomass098: 0.0079397 10-Formyltetrahydrofolate + 0.0079397 2-Demethylmenaquinone 8 + 0.0079397 5-Methyltetrahydrofolate + 0.0079397 acyl carrier protein + 0.0018061 Peptidoglycan polymer (n subunits) + 0.0079397 Adenosylcobalamin + 0.0018061 Anteisoheptadecanoyllipoteichoic acid (n=24), linked, unsubstituted + 0.0018061 Anteisoheptadecanoyllipoteichoic acid (n=24), linked, N-acetyl-D-glucosamine + 0.0018061 Anteisoheptadecanoyllipoteichoic acid (n=24), linked, D-alanine substituted + 0.0018061 Anteisoheptadecanoyllipoteichoic acid (n=24), linked, glucose substituted + 0.26756 L-alanine + 0.0079397 S-Adenosyl-L-methionine + 0.1934 L-argininium(1+) + 0.14833 L-asparagine + 0.14833 L-aspartate(1-) + 41.2914 ATP + 0.0079397 calcium(2+) + 0.0079397 Chloride + 0.0085871 cardiolipin (tetraoctadecanoyl, n-C18:0) + 0.0085871 cardiolipin (14-methyl-hexadecanoyl, anteiso-C17) + 0.0085871 cardiolipin (15-methyl-hexadecanoyl, iso-C17) + 0.0079397 Coenzyme A + 0.0079397 Co2+ + 0.026124 CTP + 0.0079397 Cu2+ + 0.056954 L-cysteine + 0.016756 dATP + 0.010121 dCTP + 0.010121 dGTP + DNA replication + 0.016756 dTTP + 0.0079397 Flavin adenine dinucleotide oxidized + 0.0079397 Fe2+ + 0.0079397 Fe3+ + 0.26101 L-glutamine + 0.26101 L-glutamate(1-) + 0.40933 Glycine + 0.0018061 glycerol teichoic acid (n=45), linked, unsubstituted + 0.0018061 glycerol teichoic acid (n=45), linked, D-ala substituted + 0.0018061 glycerol teichoic acid (n=45), linked, glucose substituted + 0.0079397 Reduced glutathione + 0.042403 GTP + 41.257 proton + 0.081948 L-histidine + 0.0018061 Isoheptadecanoyllipoteichoic acid (n=24), linked, unsubstituted + 0.0018061 Isoheptadecanoyllipoteichoic acid (n=24), linked, N-acetyl-D-glucosamine + 0.0018061 Isoheptadecanoyllipoteichoic acid (n=24), linked, D-alanine substituted + 0.0018061 Isoheptadecanoyllipoteichoic acid (n=24), linked, glucose substituted + 0.27043 L-isoleucine + 0.0079397 potassium + 0.34746 L-leucine + 0.3237 L-lysinium(1+) + 0.1135 L-methionine + 0.0079397 magnesium + 0.0079397 Mn2+ + 0.0079397 Menaquinone 8 + 0.0079397 Nicotinamide adenine dinucleotide + 0.0079397 Nicotinamide adenine dinucleotide phosphate + 0.0085871 phosphatidylethanolamine (dioctadecanoyl, n-C18:0) + 0.0085871 Phosphatidylethanolamine (14-methyl-hexadecanoyl, anteiso-C17) + 0.0085871 Phosphatidylethanolamine (15-methyl-hexadecanoyl, iso-C17) + 0.0085871 Phosphatidylglycerol (dioctadecanoyl, n-C18:0) + 0.0085871 Phosphatidylglycerol (14-methyl-hexadecanoyl, anteiso-C17) + 0.0085871 Phosphatidylglycerol (15-methyl-hexadecanoyl, iso-C17) + 0.17619 L-phenylalanine + 0.0079397 Protoheme + 0.16103 L-proline + Protein biosynthesis + 0.0079397 Putrescine + 0.0079397 Pyridoxal 5-phosphate + 0.0079397 Ubiquinone-8 + 0.0079397 Riboflavin + RNA transcription + 0.21675 L-serine + 0.0079397 Siroheme + 0.0079397 sulfate + 0.0079397 Spermidine + 0.0018061 Stearoyllipoteichoic acid (n=24), linked, unsubstituted + 0.0018061 Stearoyllipoteichoic acid (n=24), linked, N-acetyl-D-glucosamine + 0.0018061 Stearoyllipoteichoic acid (n=24), linked, D-alanine substituted + 0.0018061 Stearoyllipoteichoic acid (n=24), linked, glucose substituted + 0.0018061 minor teichoic acid (acetylgalactosamine glucose phosphate, n=30) + 0.0079397 5,6,7,8-Tetrahydrofolate + 0.0079397 Thiamine diphosphate + 0.18684 L-threonine + 0.054496 L-tryptophan + 0.11104 L-tyrosine + 0.0018061 Undecaprenyl diphosphate + 0.028225 UTP + 0.30772 L-valine + 0.0079397 Zinc => 0.0072242 Peptidoglycan polymer (n-1 subunits) + 41.257 ADP + 0.0079397 apoprotein + Produced biomass + 0.0079397 Cobinamide + 0.0079397 5,6-Dimethylbenzimidazole + 45.354 Water + 41.2491 hydrogenphosphate + 0.1849 Diphosphate